choline biosynthesis I in Phytophthora infestans
Subsystem of 16bestgem Phytophthora infestans, a genome-scale metabolic model of Phytophthora infestans. It holds 5 reactions and 11 genes.

1. ATP:ethanolamine O-phosphotransferase
   ethanolamine + ATP => H+ + O-phosphoethanolamine + ADP  (cytosol)
   Genes: (PITG_17003T0) or (PITG_06430T0) or (PITG_09415T0)

2. phosphoethanolamine N-methyltransferase
   S-adenosyl-L-methionine + O-phosphoethanolamine => H+ + S-adenosyl-L-homocysteine + N-methylethanolamine phosphate  (cytosol)
   Genes: (PITG_02017T0) or (PITG_15904T0 and PITG_15903T0) or (PITG_20117T0 and PITG_02483T0) or (PITG_02585T0) or (PITG_20117T0 and PITG_02483T0 and PITG_02585T0)

3. phosphoethanolamine N-methyltransferase
   S-adenosyl-L-methionine + N-methylethanolamine phosphate => H+ + N-dimethylethanolamine phosphate + S-adenosyl-L-homocysteine  (cytosol)
   Genes: (PITG_02017T0) or (PITG_15904T0 and PITG_15903T0) or (PITG_20117T0 and PITG_02483T0) or (PITG_02585T0) or (PITG_20117T0 and PITG_02483T0 and PITG_02585T0)

4. phosphoethanolamine N-methyltransferase
   S-adenosyl-L-methionine + N-dimethylethanolamine phosphate => S-adenosyl-L-homocysteine + H+ + phosphocholine  (cytosol)
   Genes: (PITG_02017T0) or (PITG_15904T0 and PITG_15903T0) or (PITG_20117T0 and PITG_02483T0) or (PITG_02585T0) or (PITG_20117T0 and PITG_02483T0 and PITG_02585T0)

5. Phosphocholine phosphohydrolase
   phosphocholine + H2O => choline + phosphate  (cytosol)
   Genes: PITG_06874T0 and PITG_14976T0